Tryptophan metabolism in Pseudomonas monteilii NBRC 103158 = DSM 14164
Subsystem of AGORA 1.03 Pseudomonas monteilii NBRC 103158 = DSM 14164, a genome-scale metabolic model of Pseudomonas monteilii NBRC 103158 = DSM 14164. It holds 13 reactions and 17 genes.

reaction | equation | compartment | EC | gene rule | PMID
5-Hydroxy-L-Tryptophan Decarboxy-Lyase | 5-hydroxy-L-tryptophan + H+ → CO2 + serotonin(1+) | cytosol | 4.1.1.28 | g.242449.CDS.5766 | -
5-Hydroxykynurenamine Decarboxy-Lyase | 5-hydroxykynurenine + H+ → 5-Hydroxykynurenamine + CO2 | cytosol | 4.1.1.28 | g.242449.CDS.5766 | -
Acetyl Coenzyme A C-Acetyltransferase | 2 Acetyl-CoA ⇌ Acetoacetyl-CoA + CoA | cytosol | 2.3.1.9 | (g.242449.CDS.5162 or g.242449.CDS.4687 or g.242449.CDS.2951 or g.242449.CDS.4716) or (g.242449.CDS.4716 or g.242449.CDS.5702 or g.242449.CDS.4687 or g.242449.CDS.2951 or g.242449.CDS.5162) | -
anthranilate synthase | chorismate + L-glutamine → anthranilate + L-glutamate(1-) + H+ + pyruvate | cytosol | 4.1.3.27 | (g.242449.CDS.2331 and g.242449.CDS.2441) or g.242449.CDS.4869 | -
anthranilate phosphoribosyltransferase | anthranilate + 5-Phospho-alpha-D-ribose 1-diphosphate → Diphosphate + N-(5-Phospho-D-ribosyl)anthranilate | cytosol | 2.4.2.18 | g.242449.CDS.2022 | -
phosphoribosylanthranilate isomerase | N-(5-Phospho-D-ribosyl)anthranilate ⇌ 1-(2-Carboxyphenylamino)-1-deoxy-D-ribulose 5-phosphate | cytosol | 5.3.1.24 | g.242449.CDS.3098 | -
indole-3-glycerol-phosphate synthase | 1-(2-Carboxyphenylamino)-1-deoxy-D-ribulose 5-phosphate + H+ → C-(3-Indolyl)-glycerol 3-phosphate + CO2 + H2O | cytosol | 4.1.1.48 | g.242449.CDS.2208 | -
tryptophan synthase (indoleglycerol phosphate) | C-(3-Indolyl)-glycerol 3-phosphate + L-serine → Glyceraldehyde 3-phosphate + H2O + L-tryptophan | cytosol | 4.2.1.20 | (g.242449.CDS.4855 and g.242449.CDS.4019) or g.242449.CDS.1816 | -
L-Tryptophan Decarboxy-Lyase | H+ + L-tryptophan → CO2 + tryptaminium | cytosol | 4.1.1.28 | g.242449.CDS.5694 or g.242449.CDS.5766 | -
Tryptophan 2-monooxygenase | O2 + L-tryptophan ⇌ CO2 + H2O + Indole-3-acetamide | cytosol | - | g.242449.CDS.1357 | -
tryptophan synthase (indoleglycerol phosphate) | C-(3-Indolyl)-glycerol 3-phosphate → Glyceraldehyde 3-phosphate + Indole | cytosol | 4.1.2.8, 4.2.1.20 | (g.242449.CDS.4855 and g.242449.CDS.4019) or g.242449.CDS.1816 | -
tryptophan synthase (indole) | Indole + L-serine → H2O + L-tryptophan | cytosol | 4.2.1.122, 4.2.1.20 | (g.242449.CDS.4855 and g.242449.CDS.4019) or g.242449.CDS.1816 | -
anthranilate synthase 2 | chorismate + Ammonium → anthranilate + H2O + H+ + pyruvate | cytosol | 4.1.3.27 | (g.242449.CDS.2331 and g.242449.CDS.2441) or g.242449.CDS.4869 | -

Genes: g.242449.CDS.5766, g.242449.CDS.5162, g.242449.CDS.4687, g.242449.CDS.2951, g.242449.CDS.4716, g.242449.CDS.5702, g.242449.CDS.2022, g.242449.CDS.2331, g.242449.CDS.2441, g.242449.CDS.4869, g.242449.CDS.2208, g.242449.CDS.5694, g.242449.CDS.1357, g.242449.CDS.3098, g.242449.CDS.4855, g.242449.CDS.4019, g.242449.CDS.1816